Bile acid metabolism in Escherichia coli O104 H4 str 11 02092
Subsystem of AGORA2 Escherichia coli O104 H4 str 11 02092, a genome-scale metabolic model of Escherichia coli O104 H4 str 11 02092, version 2.01. It holds 6 reactions and 2 genes.

1. 7-alpha-hydroxysteroid dehydrogenase
   Cholate + NAD+ <-> 3alpha,12alpha-Dihydroxy-7-oxo-5beta-cholanate + H+ + NADH  (cytosol)

2. 7-alpha hydroxysteroid dehydrogenase, NAD+ dependent, cholate specific, periplasmatic
   Cholate [periplasm] + NAD+ [cytosol] <-> 3alpha,12alpha-Dihydroxy-7-oxo-5beta-cholanate [periplasm] + H+ [cytosol] + NADH [cytosol]

3. 7-alpha hydroxysteroid dehydrogenase, NAD+ dependent, chenodeoxycholate specific, periplasmatic
   chenodeoxycholate [periplasm] + NAD+ [cytosol] <-> 7-Dehydrochenodeoxycholate [periplasm] + H+ [cytosol] + NADH [cytosol]

4. Glycodeoxycholate hydrolysis by bile salt hydrolase (EC 3.5.1.24), periplasmatic
   Glycodeoxycholic Acid + H2O -> deoxycholic acid + Glycine + H+  (periplasm)

5. rxn03289
   3alpha,7alpha,12alpha,24-Tetrahydroxy-5beta-cholestanoyl-CoA + NAD+ <-> 3alpha,7alpha,12alpha-trihydroxy-24-oxo-5beta-cholestan-26-oyl-CoA(4-) + H+ + NADH  (cytosol)
   Genes: BAE64_RS20285 or BAE64_RS05435

6. Taurodeoxycholate hydrolysis by bile salt hydrolase (EC 3.5.1.24), periplasmatic
   H2O + Taurodeoxycholic acid -> deoxycholic acid + Taurine  (periplasm)

Genes: BAE64_RS20285, BAE64_RS05435